reduced_model_ZeLa_P6_Bio144 (LewisLabUCSD/iCHO3K): LYSINE METABOLISM
Organism: an organism or community that the file does not name
21 reactions and 49 genes.

reaction | equation | compartment | EC | gene rule | PMID
THP2CDH: Delta-1-Piperideine-6-carboxylate dehydrogenase | h2o + NAD+ + 2,3,4,5-tetrahydropyridine-2-carboxylate <=> 2 H+ + NADH + l 2 aminoadipate 6 semialdehyde c6h11no3 | cytosol | - | Aldh7a1 | -
AAPSAS | H+ + h2o + 2,3,4,5-tetrahydropyridine-2-carboxylate <=> l 2 aminoadipate 6 semialdehyde c6h11no3 | cytosol | - | Aldh7a1 | -
AASAD3: L-2-Aminoadipate-6-semialdehyde:NAD+ 6-oxidoreductase Lysine degradation EC:1.2.1.31 | h2o + NAD+ + l 2 aminoadipate 6 semialdehyde c6h11no3 <=> 2 H+ + NADH + l 2 aminoadipate c6h10no4 | cytosol | 1.2.1.31 | Aldh7a1 | -
2AMADPTm: L-2-aminoadipate shuttle (cytosol/mitochondria) | 2-oxoglutarate [mitochondrion] + l 2 aminoadipate c6h10no4 [cytosol] <=> 2-oxoglutarate [cytosol] + l 2 aminoadipate c6h10no4 [mitochondrion] | several | - | Slc25a21 | -
r0450: 2-aminoadipate transaminase | 2-oxoglutarate + l 2 aminoadipate c6h10no4 <=> l-glutamate(1-) + 2 oxoadipate c6h6o5 | mitochondrion | 2.6.1.39 | Aadat | -
2OXOADOXm: 2-Oxoadipate:lipoamde 2-oxidoreductase(decarboxylating and acceptor-succinylating) (mitochondria) | CoA + NAD+ + 2 oxoadipate c6h6o5 => NADH + co2 + glutaryl coenzyme a | mitochondrion | 1.2.1.52, 1.2.4.2, 1.8.1.4 | (Ogdh and Dlst and Dld) or (Ogdhl and Dlst and Dld) or (Dhtkd1 and Dlst and Dld) | -
r0525: N6-(L-1,3-Dicarboxypropyl)-L-lysine:NAD+ oxidoreductase; N6-(L-1,3-Dicarboxypropyl)-L-lysine:NAD+ oxidoreductase (L-glutamate-forming) Lysine degradation EC:1.5.1.9 | h2o + NAD+ + l-saccharopinate(1-) <=> H+ + l-glutamate(1-) + NADH + l 2 aminoadipate 6 semialdehyde c6h11no3 | mitochondrion | 1.5.1.9 | Sccpdh or Aass | -
AASAD3m: L-aminoadipate-semialdehyde dehydrogenase (NADH), mitochondrial | h2o + NAD+ + l 2 aminoadipate 6 semialdehyde c6h11no3 => 2 H+ + NADH + l 2 aminoadipate c6h10no4 | mitochondrion | 1.2.1.31 | Aldh7a1 | -
BBHOX: 4-Trimethylammoniobutanoate,2-oxoglutarate:oxygen oxidoreductase (3-hydroxylating) | o2 + 2-oxoglutarate + 4-trimethylammoniobutanoate => co2 + succinate + l-carnitine | cytosol | 1.14.11.1 | Bbox1 | -
HMR_6983: Protein Lysine, 2-Oxoglutarate:Oxygen Oxidoreductase (5-Hydroxylating) | H+ + o2 + 2-oxoglutarate + peptidyl-l-lysine => h2o + co2 + succinate + 5-Hydroxylysine | cytosol | - | Plod1 or Plod3 or Plod2 or Cercam | -
HOLYSK: hydroxylysine kinase | gtp c10h12n5o14p3 + 5-Hydroxylysine => gdp c10h12n5o11p2 + 5-phosphonooxy-l-lysine | cytosol | 2.7.1.81 | Hykk | -
AGXT2L2: 5-phosphonooxy-L-lysine phosphate-lyase | h2o + 5-phosphonooxy-l-lysine => ammonium + phosphate + l 2 aminoadipate 6 semialdehyde c6h11no3 | cytosol | 4, 4.2.3.134 | Phykpl | -
TMLYSOX: trimethyllysine dioxygenase | o2 + 2-oxoglutarate + n6,n6,n6-trimethyl-l-lysine => co2 + succinate + 3-hydroxy-n6,n6,n6-trimethyl-l-lysine | cytosol | 1.14.11.8 | Tmlhe | -
GHMT3: glycine hydroxymethyltransferase | H+ + 3-hydroxy-n6,n6,n6-trimethyl-l-lysine => glycine + 4-trimethylammoniobutanal | cytosol | 4.1.2.- | Shmt1 | -
TMABADH: 4-trimethylaminobutyraldehyde dehydrogenase | h2o + NAD+ + 4-trimethylammoniobutanal => 2 H+ + NADH + 4-trimethylammoniobutanoate | cytosol | 1.2.1.47 | Aldh9a1 | -
HMR_6975: HMR 6975 | s-adenosyl-l-methionine + peptidyl-l-lysine => s-adenosyl-l-homocysteine + protein n6-methyl-l-lysine | cytosol | - | Kmt2e or Kmt2c or Setd1a or Suv39h1 or Dot1l or Kmt2b or Nsd2 or Kmt5b or Ash1l or Kmt2a or Kmt5c or Setdb2 or Setd1b or Setdb1 or Setd7 or Nsd3 or Suv39h2 or Nsd1 or Kmt2d or Ehmt1 or Setd2 or Kmt5a or Smyd3 or Ehmt2 | -
HMR_6976: S-Adenosyl-L-Methionine:Cytochrome-C-L-Lysine N6-Methyltransferase | s-adenosyl-l-methionine + protein n6-methyl-l-lysine => s-adenosyl-l-homocysteine + protein n6,n6-dimethyl-l-lysine | cytosol | - | Kmt2e or Kmt2c or Setd1a or Suv39h1 or Dot1l or Kmt2b or Nsd2 or Kmt5b or Ash1l or Kmt2a or Kmt5c or Setdb2 or Setd1b or Setdb1 or Setd7 or Nsd3 or Suv39h2 or Nsd1 or Kmt2d or Ehmt1 or Setd2 or Kmt5a or Smyd3 or Ehmt2 | -
HMR_6977: S-Adenosyl-L-Methionine:Cytochrome-C-L-Lysine N6-Methyltransferase | s-adenosyl-l-methionine + protein n6,n6-dimethyl-l-lysine => s-adenosyl-l-homocysteine + protein n6,n6,n6-trimethyl-l-lysine | cytosol | - | Kmt2e or Kmt2c or Setd1a or Suv39h1 or Dot1l or Kmt2b or Nsd2 or Kmt5b or Ash1l or Kmt2a or Kmt5c or Setdb2 or Setd1b or Setdb1 or Setd7 or Nsd3 or Suv39h2 or Nsd1 or Kmt2d or Ehmt1 or Setd2 or Kmt5a or Smyd3 or Ehmt2 | -
HMR_6978: Signal Peptidase I | h2o + protein n6,n6,n6-trimethyl-l-lysine => H+ + n6,n6,n6-trimethyl-l-lysine | cytosol | - | Spcs1 or Spcs2 or LOC100766720 or Sec11a or Sec11c | -
SACCD3m: saccharopine dehydrogenase (NADP, L-lysine forming), mitochondrial | H+ + 2-oxoglutarate + NADPH + l-lysinium(1+) => h2o + NADP+ + l-saccharopinate(1-) | mitochondrion | 1.5.1.8 | Aass | -
SACCD4m: saccharopine dehydrogenase (NAD, L-glutamate forming), mitochondrial | h2o + NADP+ + l-saccharopinate(1-) => H+ + l-glutamate(1-) + NADPH + l 2 aminoadipate 6 semialdehyde c6h11no3 | mitochondrion | 1.5.1.10, 1.5.1.9 | Sccpdh or Aass | -